Reactions with no subsystem in Bacillus cereus AH820
Subsystem of AGORA2 Bacillus cereus AH820, a genome-scale metabolic model of Bacillus cereus AH820, version 2.01. It holds 30 reactions and 74 genes.

reaction | equation | compartment | EC | gene rule | PMID
ATP synthase (four protons for one ATP) | ADP [cytosol] + 4 H+ [extracellular space] + phosphate [cytosol] → ATP [cytosol] + H2O [cytosol] + 3 H+ [cytosol] | several | 3.6.3.14 | unknown gene and BCAH820_RS26850 and BCAH820_RS26855 and unknown gene and (BCAH820_RS24330 or BCAH820_RS16920 or BCAH820_RS05250 or BCAH820_RS26875) and unknown gene and (WP_000847214.1 or BCAH820_RS26835) and BCAH820_RS26840 and BCAH820_RS26845 | -
cytochrome oxidase bd (ubiquinol-8: 2 protons) | 2 H+ [cytosol] + 0.5 O2 [cytosol] + Ubiquinol-8 [cytosol] → H2O [cytosol] + 2 H+ [extracellular space] + Ubiquinone-8 [cytosol] | several | 1.10.3.14 | 405535.8.1922.peg or 405535.8.1923_19.peg or 405535.8.4910_17.peg or 405535.8.4911.peg or 405535.8.5292_17.peg or 405535.8.5293.peg | -
menaquinol oxidase (7:2 protons) | 4 H+ [cytosol] + Menaquinol 7 [cytosol] + 0.5 O2 [cytosol] → H2O [cytosol] + 4 H+ [extracellular space] + Menaquinone 7 [cytosol] | several | 1.10.3.12 | BCAH820_RS03820 and BCAH820_RS03825 and BCAH820_RS03815 and BCAH820_RS03830 | -
Cytochrome-c reductase (menaquinol 7: 3 protons) | 2 Ferricytochrome c [cytosol] + H+ [cytosol] + Menaquinol 7 [cytosol] ⇌ 2 Ferrocytochrome C [cytosol] + 3 H+ [extracellular space] + Menaquinone 7 [cytosol] | several | 1.10.2.2 | BCAH820_RS08135 and BCAH820_RS08140 and BCAH820_RS08145 | -
cytochrome-c oxidase (2 protons) | 2 Ferrocytochrome C + 2 H+ + 0.5 O2 → 2 Ferricytochrome c + H2O | cytosol | 1.9.3.1 | BCAH820_RS19705 or BCAH820_RS19690 or BCAH820_RS19700 or BCAH820_RS19695 | -
cytochrome-c oxidase (H+/e- = 2) | 2 Ferrocytochrome C [cytosol] + 6 H+ [cytosol] + 0.5 O2 [cytosol] → 2 Ferricytochrome c [cytosol] + H2O [cytosol] + 4 H+ [extracellular space] | several | 1.9.3.1 | BCAH820_RS19705 and BCAH820_RS19690 and BCAH820_RS19700 and BCAH820_RS19695 | -
FMNH2-dependent monooxygenase | Reduced FMN + Isethionic acid + O2 → FMN + glycolaldehyde + H2O + H+ + Sulfite | cytosol | 1.14.14.5 | WP_000422287.1 or BCAH820_RS14605 | -
FMNH2-dependent monooxygenase (methanesulfonate) | Reduced FMN + methanesulfonate + O2 → formaldehyde + FMN + H2O + H+ + Sulfite | cytosol | 1.14.14.34, 1.14.14.5, 1.14.14. | WP_000422287.1 or BCAH820_RS14605 | -
FMNH2-dependent monooxygenase (ethanesulfonate) | ethanesulfonate + Reduced FMN + O2 → Acetaldehyde + FMN + H2O + H+ + Sulfite | cytosol | - | BCAH820_RS14605 or WP_000422287.1 | -
FMNH2-dependent monooxygenase (butanesulfonate) | butanesulfonate + Reduced FMN + O2 → Butanal + FMN + H2O + H+ + Sulfite | cytosol | 1.14.14.5 | WP_000422287.1 or BCAH820_RS14605 | -
FMN-dependent monooxygenase (hexanesulfonate) | Reduced FMN + hexanesulfonate + O2 → FMN + H2O + H+ + hexanal + Sulfite | cytosol | - | BCAH820_RS14605 or WP_000422287.1 | -
FMNH2-dependent monooxygenase (sulfoacetate) | Reduced FMN + O2 + sulfoacetate → FMN + glyoxylate + H2O + H+ + Sulfite | cytosol | - | WP_000422287.1 or BCAH820_RS14605 | -
Fe2 NAD oxidoreductase | 2 Fe2+ + H+ + NAD+ ⇌ 2 Fe3+ + NADH | cytosol | - | BCAH820_RS10270 or BCAH820_RS25700 | -
bio1 | 0.0030965 10-Formyltetrahydrofolate + 0.0030965 2-Demethylmenaquinone 8 + 0.0030965 5-Methyltetrahydrofolate + 0.0030965 acyl carrier protein + 0.025011 Peptidoglycan polymer (n subunits) + 0.0030965 Adenosylcobalamin + 0.42793 L-alanine + 0.0030965 S-Adenosyl-L-methionine + 0.2467 L-arginine + 0.20083 L-asparagine + 0.20083 L-aspartate + 40.1102 ATP + 0.0030965 calcium(2+) + 0.0030965 Chloride + 0.010648 cardiolipin (tetraoctadecanoyl, n-C18:0) + 0.010648 cardiolipin (14-methyl-hexadecanoyl, anteiso-C17) + 0.010648 cardiolipin (15-methyl-hexadecanoyl, iso-C17) + 0.0030965 CoA + 0.0030965 Co2+ + 0.084104 CTP + 0.0030965 Cu2+ + 0.076147 L-cysteine + 0.020734 dATP + 0.011312 dCTP + 0.011312 dGTP + DNA replication + 0.020734 dTTP + 0.0030965 FAD + 0.0030965 Fe2+ + 0.0030965 Fe3+ + 0.21909 L-glutamine + 0.21909 L-glutamate + 0.50987 Glycine + 0.001806 glycerol teichoic acid (n=45), linked, unsubstituted + 0.001806 glycerol teichoic acid (n=45), linked, D-ala substituted + 0.001806 glycerol teichoic acid (n=45), linked, glucose substituted + 0.0030965 Reduced glutathione + 0.13541 GTP + 35.5403 H2O + 0.079264 L-histidine + 0.2418 L-isoleucine + 0.0030965 potassium + 0.37539 L-leucine + 0.28544 L-lysine + 0.1278 L-methionine + 0.0030965 magnesium + 0.0030965 Mn2+ + 0.0030965 Menaquinone 8 + 0.0030965 NAD+ + 0.0030965 NADP+ + 0.010648 phosphatidylethanolamine (dioctadecanoyl, n-C18:0) + 0.010648 Phosphatidylethanolamine (14-methyl-hexadecanoyl, anteiso-C17) + 0.010648 Phosphatidylethanolamine (15-methyl-hexadecanoyl, iso-C17) + 0.010648 Phosphatidylglycerol (dioctadecanoyl, n-C18:0) + 0.010648 Phosphatidylglycerol (14-methyl-hexadecanoyl, anteiso-C17) + 0.010648 Phosphatidylglycerol (15-methyl-hexadecanoyl, iso-C17) + 0.15452 L-phenylalanine + 0.0030965 Protoheme + 0.18435 L-proline + Protein biosynthesis + 0.0030965 Putrescine + 0.0030965 Pyridoxal 5-phosphate + 0.0030965 Ubiquinone-8 + 0.0030965 Riboflavin + RNA transcription + 0.17946 L-serine + 0.0030965 Siroheme + 0.0030965 sulfate + 0.0030965 Spermidine + 0.001885 minor teichoic acid (acetylgalactosamine glucose phosphate, n=30) + 0.001806 teichuronic acid (GlcA + GalNac, 45 repeating unit) + 0.0030965 5,6,7,8-Tetrahydrofolate + 0.0030965 Thiamine diphosphate + 0.21107 L-threonine + 0.047202 L-tryptophan + 0.12068 L-tyrosine + 0.025011 Undecaprenyl diphosphate + 0.001806 UDP-D-glucuronate + 0.090832 UTP + 0.35223 L-valine + 0.0030965 Zinc → 0.025011 Peptidoglycan polymer (n-1 subunits) + 40 ADP + 0.0030965 apoprotein + Produced biomass + 0.0030965 Cobinamide + 0.0030965 5,6-Dimethylbenzimidazole + 40 H+ + 39.9969 phosphate + 0.48461 Diphosphate | cytosol | - | - | -
flavin reductase (NAD) | H+ + NADH + Riboflavin → NAD+ + Reduced riboflavin | cytosol | 1.5.1.36, 1.5.1.41 | BCAH820_RS20940 | -
frdo | Reduced ferredoxin + NADP+ → Oxidized ferredoxin + H+ + NADPH | cytosol | 1.18.1.2 | WP_001078273.1 or WP_000829779.1 | -
hydrogenase (ubiquinone-8: 2 protons) | Hydrogen [cytosol] + 2 H+ [cytosol] + Ubiquinone-8 [cytosol] → 2 H+ [extracellular space] + Ubiquinol-8 [cytosol] | several | 1.12.99.6 | unknown genes and (WP_000381953.1 or BCAH820_RS24460 or WP_001286161.1 or BCAH820_RS09930 or BCAH820_RS26430 or WP_000448880.1) and unknown genes | -
NADH dehydrogenase (ubiquinone-8 ) | H+ + NADH + Ubiquinone-8 → NAD+ + Ubiquinol-8 | cytosol | 1.6.5.3 | (WP_000856618.1 or BCAH820_RS25135 or WP_000215915.1 or WP_000682073.1 or BCAH820_RS25790 or BCAH820_RS25080 or WP_001110215.1 or WP_000087552.1 or WP_000215901.1 or WP_000950432.1 or BCAH820_RS06680) or BCAH820_RS15910 | -
NADH dehydrogenase (ubiquinone-8 & 3.5 protons) | 4.5 H+ [cytosol] + NADH [cytosol] + Ubiquinone-8 [cytosol] → 3.5 H+ [extracellular space] + NAD+ [cytosol] + Ubiquinol-8 [cytosol] | several | 1.6.5.3 | WP_001175517.1 or (BCAH820_RS26810 and BCAH820_RS26800 and BCAH820_RS26790 and BCAH820_RS26765 and BCAH820_RS26780 and unknown gene and BCAH820_RS26805 and BCAH820_RS26795 and BCAH820_RS26770 and BCAH820_RS26775 and BCAH820_RS26815 and unknown genes and BCAH820_RS26785) | -
NADH dehydrogenase (demethylmenaquinone-8 & 2.8 protons) | 2-Demethylmenaquinone 8 [cytosol] + 3.8 H+ [cytosol] + NADH [cytosol] → 2-Demethylmenaquinol 8 [cytosol] + 2.8 H+ [extracellular space] + NAD+ [cytosol] | several | 1.6.5.3 | WP_001175517.1 | -
NADH dehydrogenase (demethylmenaquinone-8 & 0 protons) | 2-Demethylmenaquinone 8 + H+ + NADH → 2-Demethylmenaquinol 8 + NAD+ | cytosol | 1.6.5.3 | (WP_000215901.1 or BCAH820_RS06680 or WP_000950432.1 or WP_001110215.1 or WP_000087552.1 or BCAH820_RS25135 or BCAH820_RS25080 or WP_000682073.1 or WP_000215915.1 or BCAH820_RS25790 or WP_000856618.1) or BCAH820_RS15910 | -
Nitrate reductase (Ubiquinol-8) | 2 H+ [cytosol] + Nitrate [cytosol] + Ubiquinol-8 [cytosol] → H2O [cytosol] + 2 H+ [extracellular space] + Nitrite [cytosol] + Ubiquinone-8 [cytosol] | several | 1.7.99.4 | 405535.8.2105_1.peg or 405535.8.2106_2.peg or 405535.8.2107_4.peg or 405535.8.2108_3.peg | -
nitrite Reductase (NADH) | 5 H+ + 3 NADH + Nitrite → 2 H2O + 3 NAD+ + Ammonium | cytosol | 1.7.1.15 | 405535.8.2124_49.peg | -
Nitrite reductase (NADP) | 5 H+ + 3 NADPH + Nitrite → 2 H2O + 3 NADP+ + Ammonium | cytosol | 1.7.1.4 | 405535.8.2124_49.peg | -
sn-glycerol 3-phosphate:quinone oxidoreductase | Glycerol 3-phosphate + Chinone ⇌ Dihydroxyacetone phosphate + Hydroquinone | cytosol | - | WP_000672802.1 | -
Cytochrome oxidase, proton pump (Menaquinol) | 4 H+ [cytosol] + Menaquinol 8 [cytosol] + 0.5 O2 [cytosol] → H2O [cytosol] + 4 H+ [extracellular space] + Menaquinone 8 [cytosol] | several | 1.10.3.12 | 405535.8.3946_8.peg or 405535.8.3947_7.peg or 405535.8.3948_6.peg or 405535.8.3949_5.peg | -
NADH dehydrogenase (menaquinone-8 & 0 protons) | H+ + Menaquinone 8 + NADH → Menaquinol 8 + NAD+ | cytosol | 1.6.5.3 | (WP_000856618.1 or BCAH820_RS25080 or WP_000682073.1 or WP_000215915.1 or BCAH820_RS25790 or BCAH820_RS25135 or WP_000087552.1 or WP_001110215.1 or BCAH820_RS06680 or WP_000950432.1 or WP_000215901.1) or BCAH820_RS15910 | -
cytochrome oxidase bd (menaquinol-8: 2 protons) | 2 H+ [cytosol] + Menaquinol 8 [cytosol] + 0.5 O2 [cytosol] → H2O [cytosol] + 2 H+ [extracellular space] + Menaquinone 8 [cytosol] | several | 1.10.3.12 | 405535.8.1922.peg or 405535.8.1923_19.peg or 405535.8.4910_17.peg or 405535.8.4911.peg or 405535.8.5292_17.peg or 405535.8.5293.peg | -
NADH dehydrogenase (menaquinone-8 & 2 protons) | 3 H+ [cytosol] + Menaquinone 8 [cytosol] + NADH [cytosol] → 2 H+ [extracellular space] + Menaquinol 8 [cytosol] + NAD+ [cytosol] | several | 1.6.5.3 | WP_001175517.1 | -
Nitrate reductase (Menaquinol-8) | 2 H+ [cytosol] + Menaquinol 8 [cytosol] + Nitrate [cytosol] → H2O [cytosol] + 2 H+ [extracellular space] + Menaquinone 8 [cytosol] + Nitrite [cytosol] | several | 1.7.99.4 | 405535.8.2105_1.peg or 405535.8.2106_2.peg or 405535.8.2107_4.peg or 405535.8.2108_3.peg | -